One subsystem of sf301 (PaulineGHG/aucomana), a genome-scale metabolic model of an organism or community that the file does not name: 4 reactions and 3 genes.

reaction | equation | compartment | EC | gene rule | PMID
gamma-glutamate kinase | L-glutamate + ATP -> γ-L-glutamyl 5-phosphate + ADP | cytosol | - | SF0292 | -
gamma-glutamylphosphate reductase | γ-L-glutamyl 5-phosphate + NADPH + H+ -> NADP+ + L-glutamate-5-semialdehyde + phosphate | cytosol | - | SF0293 | -
L-glutamate 5-semialdehyde dehydratase (spontaneous) | H+ + H2O + (S)-1-pyrroline-5-carboxylate <-> L-glutamate-5-semialdehyde | cytosol | - | - | -
pyrroline-5-carboxylate reductase | (S)-1-pyrroline-5-carboxylate + NAD(P)H + 2 H+ -> L-proline + NAD(P)+ | cytosol | - | SF0322 | -

Genes: SF0292, SF0293, SF0322

Subsystem: L-proline biosynthesis I